Cell wall in an organism or community that the file does not name
Subsystem of 2872_or_mb1_mdr_rdr_dp_mb2_lib_bz_fix (JorgeAEP/JorgeEspejel_MasterThesis), a genome-scale metabolic model of an organism or community that the file does not name. It holds 8 reactions and 2 genes.
The model file names no subsystems; reactions are grouped by the subsystem or pathway that their identifiers have in BiGG, VMH, KEGG or MetaCyc, so a group may be only a fragment of its pathway.

1. Lipoteichoic acid synthesis  n24   linked  glucose substituted
   2400 UDPglucose + 2400 CDPglycerol + Diglucosyl 1 2 diacylglycerol => 2400 CMP + 4800 H+ + 2400 UDP + Lipoteichoic acid n24 linked glucose substituted  (cytosol)

2. Lipoteichoic acid synthesis  n24   linked  N acetylglucosamine substituted
   2400 UDP-N-acetyl-D-glucosamine + 2400 CDPglycerol + Diglucosyl 1 2 diacylglycerol => 2400 CMP + 4800 H+ + 2400 UDP + Lipoteichoic acid n24 linked N acetyl D glucosamine  (cytosol)

3. Lipoteichoic acid synthesis  n24   unliked  D alanine substituted
   2400 D-Alanine + 2400 ATP + 2400 H2O + 2400 CDPglycerol + Diglucosyl 1 2 diacylglycerol => 2400 AMP + 2400 CMP + 4800 H+ + 2400 Diphosphate + Lipoteichoic acid n24 linked D alanine substituted  (cytosol)

4. Lipoteichoic acid synthesis  n24   linked  unsubstituted
   2400 CDPglycerol + Diglucosyl 1 2 diacylglycerol => 2400 CMP + 2400 H+ + Lipoteichoic acid n24 linked unsubstituted  (cytosol)

5. Peptidoglycan subunit synthesis
   Undecaprenyl-diphospho-N-acetylmuramoyl-(N-acetylglucosamine)-L-alanyl-gamma-D-glutamyl-L-lysyl-D-alanyl-D-alanine => H+ + Peptidoglycan subunit of Bacillus subtilis C40H62N8O21 + Undecaprenyl diphosphate  (cytosol)

6. Glycerol teichoic acid  n45   unlinked  unsubstituted
   45 CDPglycerol + UDP-N-acetyl-D-glucosamine + UDP-N-acetyl-D-mannosamine => 45 CMP + Glycerol teichoic acid n45 unlinked unsubstituted + 46 H+ + UDP + UMP  (cytosol)
   Genes: JOKHFD_00772 and JOKHFD_00773

7. Glycerol teichoic acid  n45   unlinked  D ala substituted
   45 D-Alanine + 45 ATP + 45 CDPglycerol + 45 H2O + UDP-N-acetyl-D-glucosamine + UDP-N-acetyl-D-mannosamine => 45 AMP + 45 CMP + Glycerol teichoic acid n45 unlinked D ala substituted + 91 H+ + 45 Diphosphate + UDP + UMP  (cytosol)
   Genes: JOKHFD_00772 and JOKHFD_00773

8. Glycerol teichoic acid  n45   unlinked  glucose substituted
   45 CDPglycerol + H2O + UDP-N-acetyl-D-glucosamine + UDP-N-acetyl-D-mannosamine + 45 UDPglucose => 45 CMP + Glycerol teichoic acid n45 unlinked glucose substituted + 91 H+ + 46 UDP + UMP  (cytosol)
   Genes: JOKHFD_00772 and JOKHFD_00773

Genes: JOKHFD_00772, JOKHFD_00773